Model Exported from COBRA Toolbox (emilpaulitz/PCM): MetaCyc:phytyl diphosphate biosynthesis
Organism: an organism or community that the file does not name
3 reactions and 10 genes.

- NADPH + H+, proton + Dihydrogeranylgeranyl diphosphate -> NADP+ + Tetrahydrogeranylgeranyl diphosphate in the chloroplast. tetrahydrogeranylgeranyl-diphosphate:NADP+ oxidoreductase (EC 1.3.1.-), encoded by At1g03630 or At1g15710 or At1g23740 or At1g74470 or At2g05990 or At3g17810 or At4g13010 or At4g27440 or At5g18660 or At5g54190. KEGG R08755; MetaNetX MNXR112254. Imported from aragem model, gpr from Uniprot
- NADPH + Tetrahydrogeranylgeranyl diphosphate -> NADP+ + 2 H+, proton + [PR010401] Phytyl_diphosphate in the chloroplast. phytyl-diphosphate:NADP+ oxidoreductase (EC 1.3.1.-), encoded by At1g03630 or At1g15710 or At1g23740 or At1g74470 or At2g05990 or At3g17810 or At4g13010 or At4g27440 or At5g18660 or At5g54190. KEGG R08756; MetaNetX MNXR112255. Imported from aragem model, gpr from Uniprot
- NADPH + 4 H+, proton + Geranylgeranyl_diphosphate -> NADP+ + Dihydrogeranylgeranyl diphosphate in the chloroplast. dihydrogeranylgeranyl-diphosphate:NADP+ oxidoreductase (EC 1.3.1.-), encoded by At1g03630 or At1g15710 or At1g23740 or At1g74470 or At2g05990 or At3g17810 or At4g13010 or At4g27440 or At5g18660 or At5g54190. KEGG R08754; MetaNetX MNXR112253. Imported from aragem model, gpr from Uniprot